Cardiolipin Biosynthesis CL(18:2(9Z,12Z)/16:0/16:0/18:2(9Z,11Z)) (SMP0656647)

Organism: Rattus norvegicus
Category: Metabolite Pathway / Metabolic
Propagated by homology from SMP0216841

Summary
Cardiolipin (CL) is an important component of the inner mitochondrial membrane where it constitutes about 20% of the total lipid composition. It is essential for the optimal function of numerous enzymes that are involved in mitochondrial energy metabolism (Wikipedia). Cardiolipin biosynthesis occurs mainly in the mitochondria, but there also exists an alternative synthesis route for CDP-diacylglycerol that takes place in the endoplasmic reticulum. This second route may supplement this pathway. All membrane-localized enzymes are coloured dark green in the image. First, dihydroxyacetone phosphate (or glycerone phosphate) from glycolysis is used by the cytosolic enzyme glycerol-3-phosphate dehydrogenase [NAD(+)] to synthesize sn-glycerol 3-phosphate. Second, the mitochondrial outer membrane enzyme glycerol-3-phosphate acyltransferase esterifies an acyl-group to the sn-1 position of sn-glycerol 3-phosphate to form 1-acyl-sn-glycerol 3-phosphate (lysophosphatidic acid or LPA). Third, the enzyme 1-acyl-sn-glycerol-3-phosphate acyltransferase converts LPA into phosphatidic acid (PA or 1,2-diacyl-sn-glycerol 3-phosphate) by esterifying an acyl-group to the sn-2 position of the glycerol backbone. PA is then transferred to the inner mitochondrial membrane to continue cardiolipin synthesis. Fourth, magnesium-dependent phosphatidate cytidylyltransferase catalyzes the conversion of PA into CDP-diacylglycerol. Fifth, CDP-diacylglycerol--glycerol-3-phosphate 3-phosphatidyltransferase synthesizes phosphatidylglycerophosphate (PGP). Sixth, phosphatidylglycerophosphatase and protein-tyrosine phosphatase dephosphorylates PGP to form phosphatidylglycerol (PG). Last, cardiolipin synthase catalyzes the synthesis of cardiolipin by transferring a phosphatidyl group from a second CDP-diacylglycerol to PG. It requires a divalent metal cation cofactor.

References
PMID 15057822, PMID 22673903, PMID 15489334, PMID 15632090